Glycine, serine and threonine metabolism in Lacticaseibacillus paracasei NRIC 0644
Subsystem of Lactobacillus paracasei NRIC 0644 (Tjmoutinho/Lactobacillus), a genome-scale metabolic model of Lacticaseibacillus paracasei NRIC 0644. It holds 20 reactions and 30 genes.
The model file names no subsystems; reactions are grouped by the subsystem or pathway that their identifiers have in BiGG, VMH, KEGG or MetaCyc, so a group may be only a fragment of its pathway.

1. ATP:L-aspartate 4-phosphotransferase (rxn00337_c), EC 2.7.2.4
   ATP + L-Aspartate ⇌ ADP + 4-Phospho-L-aspartate  (cytosol)
   Genes: 1435038_._3_._peg_._2260 or 1435038_._3_._peg_._3642

2. L-Aspartate-4-semialdehyde:NADP+ oxidoreductase (phosphorylating) (rxn01643_c), EC 1.2.1.11
   NADPH + H+ + 4-Phospho-L-aspartate → NADP + Phosphate + L-Aspartate4-semialdehyde  (cytosol)
   Genes: (1435038_._3_._peg_._2262 or 1435038_._3_._peg_._751) or (1435038_._3_._peg_._2262 or 1435038_._3_._peg_._751)

3. L-Homoserine:NAD+ oxidoreductase (rxn01301_c), EC 1.1.1.3
   NAD + L-Homoserine ⇌ NADH + H+ + L-Aspartate4-semialdehyde  (cytosol)
   Genes: 1435038_._3_._peg_._3643 or 1435038_._3_._peg_._3643

4. L-Homoserine:NADP+ oxidoreductase (rxn01302_c), EC 1.1.1.3
   NADP + L-Homoserine ⇌ NADPH + H+ + L-Aspartate4-semialdehyde  (cytosol)
   Genes: 1435038_._3_._peg_._3643 or 1435038_._3_._peg_._3643

5. ATP:(R)-glycerate 3-phosphotransferase (rxn01102_c), EC 2.7.1.31
   ATP + Glycerate ⇌ ADP + H+ + 3-Phosphoglycerate  (cytosol)
   Genes: 1435038_._3_._peg_._1101

6. 3-Phospho-D-glycerate:NAD+ 2-oxidoreductase (rxn01101_c), EC 1.1.1.95
   NAD + 3-Phosphoglycerate ⇌ NADH + H+ + 3-Phosphonooxypyruvate  (cytosol)
   Genes: 1435038_._3_._peg_._2515 or 1435038_._3_._peg_._3989

7. D-Glycerate:NADP+ 2-oxidoreductase (rxn01013_c), EC 1.1.1.79, 1.1.1.81
   NADP + Glycerate ⇌ NADPH + H+ + Hydroxypyruvate  (cytosol)
   Genes: (1435038_._3_._peg_._2170 or 1435038_._3_._peg_._731) or (1435038_._3_._peg_._2170 or 1435038_._3_._peg_._731)

8. D-Glycerate:NAD+ 2-oxidoreductase (rxn01011_c), EC 1.1.1.26, 1.1.1.29, 1.1.1.81
   NAD + Glycerate ⇌ NADH + H+ + Hydroxypyruvate  (cytosol)
   Genes: (1435038_._3_._peg_._2170 or 1435038_._3_._peg_._731) or (1435038_._3_._peg_._2170 or 1435038_._3_._peg_._731) or (1435038_._3_._peg_._2170 or 1435038_._3_._peg_._731)

9. ATP:L-homoserine O-phosphotransferase (rxn01300_c), EC 2.7.1.39
   ATP + L-Homoserine ⇌ ADP + H+ + O-Phospho-L-homoserine  (cytosol)
   Genes: 1435038_._3_._peg_._3645

10. O-phospho-L-homoserine phosphate-lyase (adding water;L-threonine-forming) (rxn01069_c), EC 4.2.3.1, 4.2.99.2
   H2O + O-Phospho-L-homoserine → Phosphate + L-Threonine  (cytosol)
   Genes: 1435038_._3_._peg_._3644

11. L-threonine ammonia-lyase (2-oxobutanoate-forming) (rxn00737_c), EC 4.3.1.19
   L-Threonine → NH3 + 2-Oxobutyrate  (cytosol)
   Genes: 1435038_._3_._peg_._3741

12. L-Arginine:glycine amidinotransferase (rxn00404_c), EC 2.1.4.1
   Glycine + L-Arginine ⇌ Ornithine + Glycocyamine  (cytosol)
   Genes: 1435038_._3_._peg_._3362

13. rxn12191 (rxn12191_c), EC 1.1.1.-, 1.1.1.1
   NADP + Choline ⇌ NADPH + H+ + Betaine aldehyde  (cytosol)
   Genes: 1435038_._3_._peg_._1318 or 1435038_._3_._peg_._1470 or 1435038_._3_._peg_._1471 or 1435038_._3_._peg_._3696 or 1435038_._3_._peg_._576

14. choline dehydrogenase (rxn10770_c), EC 1.1.1.1
   NAD + Choline ⇌ NADH + H+ + Betaine aldehyde  (cytosol)
   Genes: 1435038_._3_._peg_._1318 or 1435038_._3_._peg_._1470 or 1435038_._3_._peg_._1471 or 1435038_._3_._peg_._3696 or 1435038_._3_._peg_._576

15. L-cystathionine cysteine-lyase (deaminating; 2-oxobutanoate-forming) (rxn00742_c), EC 4.4.1.1
   H2O + Cystathionine → NH3 + L-Cysteine + 2-Oxobutyrate  (cytosol)
   Genes: 1435038_._3_._peg_._1122 or 1435038_._3_._peg_._445

16. L-serine ammonia-lyase (rxn00165_c), EC 4.2.1.13, 4.3.1.17, 4.3.1.19
   L-Serine → NH3 + Pyruvate  (cytosol)
   Genes: (1435038_._3_._peg_._2762 or 1435038_._3_._peg_._2831) and 1435038_._3_._peg_._2763

17. dihydrolipoylprotein:NAD+ oxidoreductase (rxn06493_c), EC 1.8.1.4
   NAD + Dihydrolipolprotein ⇌ NADH + H+ + Lipoylprotein  (cytosol)
   Genes: 1435038_._3_._peg_._2837 or 1435038_._3_._peg_._2837

18. 5,10-Methylenetetrahydrofolate:glycine hydroxymethyltransferase (rxn00692_c), EC 2.1.2.1
   H2O + Glycine + 5-10-Methylenetetrahydrofolate ⇌ L-Serine + Tetrahydrofolate  (cytosol)
   Genes: 1435038_._3_._peg_._2849

19. L-serine hydro-lyase [adding 1-C-(indol-3-yl)glycerol 3-phosphate; L-tryptophan and glyceraldehyde-3-phosphate-forming] (rxn01964_c), EC 4.2.1.20
   L-Serine + Indoleglycerol phosphate → H2O + L-Tryptophan + Glyceraldehyde3-phosphate  (cytosol)
   Genes: 1435038_._3_._peg_._2336 and 1435038_._3_._peg_._2337

20. S-aminomethyldihydrolipoylprotein:(6S)-tetrahydrofolate aminomethyltransferase (ammonia-forming) (rxn06600_c), EC 2.1.2.10
   Tetrahydrofolate + S-Aminomethyldihydrolipoylprotein → NH3 + 5-10-Methylenetetrahydrofolate + Dihydrolipolprotein  (cytosol)
   Genes: 1435038_._3_._peg_._2837 or (1435038_._3_._peg_._1534 or 1435038_._3_._peg_._495)